Mismatch repair - Wolbachia endosymbiont of Folsomia candida
KEGG pathway weo03430
Organism: Wolbachia endosymbiont of Folsomia candida (Prokaryotes > Bacteria > Alphaproteobacteria > Wolbachia)
The steps and any description are KEGG's general ones. This genome's genes are matched to them by orthology.
Class: Genetic Information Processing > Replication and repair

Genes
- ASM33_03095: DNA mismatch repair protein MutS [K03555]
- ASM33_04370: DNA mismatch repair endonuclease MutL [K03572]
- ASM33_03960: DNA helicase II [K03657; EC 5.6.2.4]
- recJ (ASM33_01985): single-stranded-DNA-specific exonuclease RecJ [K07462; EC 3.1.-.-]
- ASM33_02230: single-stranded DNA-binding protein [K03111]
- ASM33_04615: DNA polymerase III subunit alpha [K02337; EC 2.7.7.7]
- ASM33_03275: DNA polymerase III subunit beta [K02338; EC 2.7.7.7]
- dnaX (ASM33_03365): DNA polymerase III subunit gamma/tau [K02343; EC 2.7.7.7]
- holA (ASM33_07010): DNA polymerase III subunit delta [K02340; EC 2.7.7.7]
- ASM33_06130: DNA polymerase III subunit delta' [K02341; EC 2.7.7.7]
- dnaQ (ASM33_00260): DNA polymerase III subunit epsilon [K02342; EC 2.7.7.7]
- ASM33_00615: DNA ligase (NAD(+)) LigA [K01972; EC 6.5.1.2]
- ASM33_02180: DNA ligase (NAD(+)) LigA [K01972; EC 6.5.1.2]
- ASM33_05200: DNA ligase (NAD(+)) LigA [K01972; EC 6.5.1.2]
- ASM33_07580: DNA ligase (NAD(+)) LigA [K01972; EC 6.5.1.2]
- ASM33_05090: DNA ligase (NAD(+)) LigA [K01972; EC 6.5.1.2]
